Fatty acid biosynthesis in Salmonella enterica subsp enterica serovar Heidelberg str SL486
Subsystem of AGORA2 Salmonella enterica subsp enterica serovar Heidelberg str SL486, a genome-scale metabolic model of Salmonella enterica subsp enterica serovar Heidelberg str SL486, version 2.01. It holds 3 reactions and 2 genes.

1. 3-Hydroxy-OPC4-CoA :NAD+ Oxidoreductase (HOPC4OR)
   3-Hydroxy-OPC4-CoA + Nicotinamide adenine dinucleotide <-> 3-Oxo-OPC4-CoA + proton + Nicotinamide adenine dinucleotide - reduced  (cytosol)
   Genes: SEHB_RS10795 or SEHB_RS19940

2. 3-Hydroxy-OPC6-CoA:NAD+ Oxidoreductase (HOPC6OR)
   3-Hydroxy-OPC6-CoA + Nicotinamide adenine dinucleotide <-> 3-Oxo-OPC6-CoA + proton + Nicotinamide adenine dinucleotide - reduced  (cytosol)
   Genes: SEHB_RS10795 or SEHB_RS19940

3. 3-Hydroxy-OPC8-CoA:NAD+ Oxidoreductase (HOPC8OR)
   3-Hydroxy-OPC8-CoA + Nicotinamide adenine dinucleotide <-> 3-Oxo-OPC8-CoA + proton + Nicotinamide adenine dinucleotide - reduced  (cytosol)
   Genes: SEHB_RS10795 or SEHB_RS19940